Citrate cycle (TCA cycle) in Corynebacterium doosanense CAU 212 = DSM 45436
Subsystem of KBase model GCF_000767055.1, a genome-scale metabolic model of Corynebacterium doosanense CAU 212 = DSM 45436. It holds 10 reactions and 6 genes.
The model file names no subsystems; reactions are grouped by the subsystem or pathway that their identifiers have in BiGG, VMH, KEGG or MetaCyc, so a group may be only a fragment of its pathway.

1. succinyl-CoA:enzyme N6-(dihydrolipoyl)lysine S-succinyltransferase (rxn01872_c0), EC 2.3.1.61
   Succinyl-CoA + Dihydrolipoamide <=> CoA + S-Succinyldihydrolipoamide  (cytosol)
   Genes: CDOO_RS05520
   KEGG R02570

2. 3-Carboxy-1-hydroxypropyl-ThPP:lipoamde (rxn02376_c0), EC 1.2.4.2
   Lipoamide + 3-Carboxy-1-hydroxypropyl-ThPP <=> TPP + S-Succinyldihydrolipoamide  (cytosol)
   Genes: CDOO_RS05520
   KEGG R03316

3. 2-Oxoglutarate:Thiamin diphosphate 2-oxidoreductase(decarboxylating (rxn00441_c0), EC 1.2.4.2
   2-Oxoglutarate + TPP + H+ => CO2 + 3-Carboxy-1-hydroxypropyl-ThPP  (cytosol)
   Genes: CDOO_RS05520
   KEGG R00621

4. (S)-malate:NAD+ oxidoreductase (rxn00248_c0), EC 1.1.1.299, 1.1.1.37
   NAD + L-Malate <=> NADH + Oxaloacetate + H+  (cytosol)
   Genes: CDOO_RS10295
   KEGG R00342

5. acetyl-CoA:oxaloacetate C-acetyltransferase (thioester-hydrolysing) (rxn00256_c0), EC 2.3.3.1, 2.3.3.16, 2.3.3.3
   H2O + Acetyl-CoA + Oxaloacetate => CoA + H+ + Citrate  (cytosol)
   Genes: CDOO_RS03940
   KEGG R00351

6. citrate hydro-lyase (cis-aconitate-forming) (rxn00974_c0), EC 4.2.1.3, 4.2.1.4
   Citrate <=> H2O + cis-Aconitate  (cytosol)
   Genes: CDOO_RS07280
   KEGG R01325

7. isocitrate hydro-lyase (cis-aconitate-forming) (rxn01388_c0), EC 4.2.1.3
   Isocitrate <=> H2O + cis-Aconitate  (cytosol)
   Genes: CDOO_RS07280
   KEGG R01900

8. (S)-malate hydro-lyase (fumarate-forming) (rxn00799_c0), EC 4.2.1.2
   L-Malate <=> H2O + Fumarate  (cytosol)
   Genes: CDOO_RS04740
   KEGG R01082

9. Isocitrate:NADP+ oxidoreductase (decarboxylating) (rxn01387_c0), EC 1.1.1.42
   NADP + Isocitrate <=> NADPH + H+ + Oxalosuccinate  (cytosol)
   Genes: CDOO_RS03235
   KEGG R01899

10. oxalosuccinate carboxy-lyase (2-oxoglutarate-forming) (rxn00199_c0), EC 1.1.1.42, 4.1.1.-
   H+ + Oxalosuccinate => CO2 + 2-Oxoglutarate  (cytosol)
   Genes: CDOO_RS03235
   KEGG R00268